KBase model GCF_001719165.1: Sulfur metabolism
Organism: Erythrobacter litoralis
3 reactions and 2 genes.
The model file names no subsystems; reactions are grouped by the subsystem or pathway that their identifiers have in BiGG, VMH, KEGG or MetaCyc, so a group may be only a fragment of its pathway.

1. AMP,sulfite:thioredoxin-disulfide oxidoreductase(adenosine-5'-phosphosulfate-forming) (rxn05256_c0), EC 1.8.4.10
   APS + trdrd -> AMP + H+ + Sulfite + trdox  (cytosol)
   Genes: Ga0102493_RS11750

2. hydrogen-sulfide:NADP+ oxidoreductase (rxn00623_c0), EC 1.8.1.2, 1.8.2.2
   3 H2O + 3 NADP + H2S <-> 3 NADPH + 3 H+ + Sulfite  (cytosol)
   Genes: Ga0102493_RS11740

3. adenosine 3',5'-bisphosphate,sulfite:oxidized-thioredoxin oxidoreductase (3'-phosphoadenosine-5'-phosphosulfate -forming) (rxn05239_c0), EC 1.8.4.8
   3-phosphoadenylylsulfate + trdrd -> Adenosine 3-5-bisphosphate + H+ + Sulfite + trdox  (cytosol)
   Genes: Ga0102493_RS11750

Genes: Ga0102493_RS11750, Ga0102493_RS11740